SRR9206123.asm1 (Gibbons-Lab/2021_microbiome_course_data): Reactions with no subsystem
Organism: an organism or community that the file does not name
27 reactions and 21 genes.

- NADH + Phenylacetaldehyde ⇌ NAD+ + Phenylethyl alcohol in the cytosol. Aryl alcohol dehydrogenase, no gene assigned.
- 5-amino-1-(5-phospho-D-ribosyl)imidazole + ATP + CO2 + H2O → 5-Carboxyamino-1-(5-phospho-D-ribosyl)imidazole + ADP + 2 H+ + Phosphate in the cytosol. Phosphoribosylaminoimidazole carboxylase, encoded by k141_2_21.
- 5-Carboxyamino-1-(5-phospho-D-ribosyl)imidazole → 5-amino-1-(5-phospho-D-ribosyl)imidazole-4-carboxylate in the cytosol. Phosphoribosylaminoimidazole carboxymutase, encoded by k141_2_22.
- 2 H+ + NADH + Ammonia + Pyruvate → L-Alanine + H2O + NAD+ in the cytosol. L-alanine dehydrogenase, encoded by k141_53_24.
- 0.000223 10-Formyltetrahydrofolate + 0.513689 L-Alanine + 0.000223 S-Adenosyl-L-methionine + 0.295792 L-Arginine + 0.241055 L-Asparagine + 0.241055 L-Aspartate + 54.1248 ATP + 0.005205 Calcium + 0.005205 Chloride + 0.000576 CoA + 0.0001 Co2+ + 0.133508 CTP + 0.000709 Copper + 0.09158 L-Cysteine + 0.026166 DATP + 0.027017 DCTP + 0.027017 DGTP + 0.026166 DTTP + 0.000223 FAD + 0.006715 Fe2+ + 0.007808 Iron (Fe3+) + 0.26316 L-Glutamine + 0.26316 L-Glutamate + 0.612638 Glycine + 0.215096 GTP + 48.6015 H2O + 0.094738 L-Histidine + 0.290529 L-Isoleucine + 0.195193 Potassium + 0.450531 L-Leucine + 0.343161 L-Lysine + 0.153686 L-Methionine + 0.008675 Magnesium + 0.000223 5,10-Methylenetetrahydrofolate + 0.000691 Manganese + 0.0001 Menaquinol 8 + 0.001831 NAD+ + 0.000447 NADP+ + 0.185265 L-Phenylalanine + 0.221055 L-Proline + 0.000223 Pyridoxal 5'-phosphate + 0.000223 Riboflavin C17H20N4O6 + 0.215792 L-Serine + 0.004338 Sulfate + 0.000223 5,6,7,8-Tetrahydrofolate + 0.000223 Thiamine diphosphate + 0.253687 L-Threonine + 0.056843 L-Tryptophan + 0.137896 L-Tyrosine + 0.1 Undecaprenyl-diphospho-N-acetylmuramoyl-(N-acetylglucosamine)-L-ala-D-glu-meso-2,6-diaminopimeloyl-D-ala-D-ala + 0.144104 UTP + 0.423162 L-Valine + 0.000341 Zinc → 53.95 ADP + 53.95 H+ + 53.9457 Phosphate + 0.773903 Diphosphate in the cytosol. Biomass reaction, no gene assigned.
- L-Aspartate + H2O + O2 → Hydrogen peroxide + H+ + Ammonia + Oxaloacetate in the cytosol. L-aspartate oxidase (deaminating; oxaloacetate), encoded by k141_46_375.
- 2 Hydrogen peroxide → 2 H2O + O2 in the periplasm. Catalase  periplasm, encoded by k141_58_23.
- ATP + Ammonia + UTP → ADP + CTP + H+ + Phosphate in the cytosol. CTP synthase (NH3), encoded by k141_13_67.
- N2-Formyl-N1-(5-phospho-D-ribosyl)glycinamide + 2 H+ + 5,6,7,8-Tetrahydrofolate → N1-(5-Phospho-D-ribosyl)glycinamide + H2O + 5,10-Methenyltetrahydrofolate in the cytosol. FGFT, encoded by k141_2_16 or k141_47_37.
- Fumarate + H+ + NADH → NAD+ + Succinate in the cytosol. Fumarate reductase NADH, encoded by k141_2_105.
- D-Galactose ⇌ Alpha D galactose in the cytosol. Aldose 1 epimerase, encoded by k141_58_5.
- Alpha D galactose + ATP → ADP + Alpha-D-Galactose 1-phosphate + H+ in the cytosol. Galactokinase, encoded by k141_58_65.
- ATP + L-Glutamate + Ammonia → ADP + L-Glutamine + Phosphate in the cytosol. Glutamine synthetase, encoded by k141_58_169.
- ATP + L-Glutamate + TRNA (Glu) → AMP + L-Glutamyl-tRNA(Glu) + Diphosphate in the cytosol. Glutamyl tRNA synthetase, encoded by k141_58_4.
- Glyoxylate + 2 H+ + NADH + Ammonia → Glycine + H2O + NAD+ in the cytosol. Glycine oxidoreductase (NADH), encoded by k141_53_24.
- L-Histidinol + NAD+ → 2 H+ + L-Histidinal + NADH in the cytosol. Histidinol dehydrogenase, encoded by k141_42_29.
- H2O + L-Histidinal + NAD+ → H+ + L-Histidine + NADH in the cytosol. Histidinal dehydrogenase, encoded by k141_42_29.
- 2-C-methyl-D-erythritol 2,4-cyclodiphosphate + 2 Reduced ferredoxin + H+ → 2 Oxidized ferredoxin + 1-hydroxy-2-methyl-2-(E)-butenyl 4-diphosphate + H2O in the cytosol. 2C-methyl-D-erythritol 2,4 cyclodiphosphate dehydratase (FRDX), encoded by k141_46_126.
- Hydrogen peroxide + H+ + NADH → 2 H2O + NAD+ in the cytosol. NADH peroxidase (EC 1.11.1.1), encoded by k141_46_120 and k141_46_121.
- H+ + NADH + O2 → Hydrogen peroxide + NAD+ in the cytosol. NADH oxidase (EC 1.6.3.1, 1.6.3.3), encoded by k141_53_8.
- 2-(alpha-Hydroxyethyl)thiamine diphosphate ⇌ Acetaldehyde + Thiamine diphosphate in the cytosol. PDC, no gene assigned.
- 2 H+ + Pyruvate + Thiamine diphosphate → 2-(alpha-Hydroxyethyl)thiamine diphosphate + CO2 in the cytosol. Pyruvate acetaldehydetransferase (decarboxylating), encoded by k141_28_33.
- 2-(alpha-Hydroxyethyl)thiamine diphosphate + 2-Oxobutanoate → (S)-2-Aceto-2-hydroxybutanoate + H+ + Thiamine diphosphate in the cytosol. 2-aceto-2-hydroxybutanoate synthase, encoded by k141_28_33.
- 2-(alpha-Hydroxyethyl)thiamine diphosphate + Pyruvate → (S)-2-Acetolactate + H+ + Thiamine diphosphate in the cytosol. Acetolactate synthase, encoded by k141_28_33.
- H2O + Phosphonate → Hydrogen + Phosphate in the periplasm. Phosphonate hydrogenase (periplasm), encoded by k141_22_44.
- Farnesyl diphosphate + 4 Isopentenyl diphosphate → All-trans-Heptaprenyl diphosphate + 4 Diphosphate in the cytosol. Prenyl transferase, encoded by k141_45_297.
- H2O + Urea → CO2 + 2 Ammonia in the cytosol. Urease, no gene assigned.

Genes: k141_28_33, k141_2_21, k141_2_22, k141_53_24, k141_46_375, k141_58_23, k141_13_67, k141_2_16, k141_47_37, k141_2_105, k141_58_65, k141_58_5, k141_58_169, k141_58_4, k141_42_29, k141_46_126, k141_46_120, k141_46_121, k141_53_8, k141_22_44, k141_45_297